Cardiolipin Biosynthesis CL(8:0/17:0/22:0/24:0) (SMP0302096)

Organism: Mus musculus
Category: Metabolite Pathway / Metabolic

Description:
Cardiolipin (CL) is an important component of the inner mitochondrial membrane where it constitutes about 20% of the total lipid composition. It is essential for the optimal function of numerous enzymes that are involved in mitochondrial energy metabolism (Wikipedia). Cardiolipin biosynthesis occurs mainly in the mitochondria, but there also exists an alternative synthesis route for CDP-diacylglycerol that takes place in the endoplasmic reticulum. This second route may supplement this pathway. All membrane-localized enzymes are coloured dark green in the image. First, dihydroxyacetone phosphate (or glycerone phosphate) from glycolysis is used by the cytosolic enzyme glycerol-3-phosphate dehydrogenase [NAD(+)] to synthesize sn-glycerol 3-phosphate. Second, the mitochondrial outer membrane enzyme glycerol-3-phosphate acyltransferase esterifies an acyl-group to the sn-1 position of sn-glycerol 3-phosphate to form 1-acyl-sn-glycerol 3-phosphate (lysophosphatidic acid or LPA). Third, the enzyme 1-acyl-sn-glycerol-3-phosphate acyltransferase converts LPA into phosphatidic acid (PA or 1,2-diacyl-sn-glycerol 3-phosphate) by esterifying an acyl-group to the sn-2 position of the glycerol backbone. PA is then transferred to the inner mitochondrial membrane to continue cardiolipin synthesis. Fourth, magnesium-dependent phosphatidate cytidylyltransferase catalyzes the conversion of PA into CDP-diacylglycerol. Fifth, CDP-diacylglycerol--glycerol-3-phosphate 3-phosphatidyltransferase synthesizes phosphatidylglycerophosphate (PGP). Sixth, phosphatidylglycerophosphatase and protein-tyrosine phosphatase dephosphorylates PGP to form phosphatidylglycerol (PG). Last, cardiolipin synthase catalyzes the synthesis of cardiolipin by transferring a phosphatidyl group from a second CDP-diacylglycerol to PG. It requires a divalent metal cation cofactor.

Proteins:
Glycerol-3-phosphate dehydrogenase [NAD(+)], cytoplasmic (Gpd1, P13707); Glycerol-3-phosphate dehydrogenase [NAD(+)], cytoplasmic (Gpd1, Q5DTS5); 1-Acyl-sn-glycerol-3-phosphate acyltransferase epsilon (Agpat5, Q9D1E8); 1-acyl-sn-glycerol-3-phosphate acyltransferase epsilon (Agpat5, Q8CGN6); Phosphatidate cytidylyltransferase 2 (Cds2, Q99L43); Phosphatidate cytidylyltransferase 2 (Cds2, Q6NSU1); CDP-diacylglycerol--glycerol-3-phosphate 3-phosphatidyltransferase, mitochondrial (Pgs1, Q8BHF7); CDP-diacylglycerol--glycerol-3-phosphate 3-phosphatidyltransferase, mitochondrial (Pgs1, Q8R4R7); Phosphatidylglycerophosphatase and protein-tyrosine phosphatase 1 (Ptpmt1, Q66GT5); Phosphatidylglycerophosphatase and protein-tyrosine phosphatase 1 (Ptpmt1, Q9D622); Glycerol-3-phosphate acyltransferase; Cardiolipin synthase

Genes in the diagram:
Gpam, Crls1

Metabolites:
CDP-DG(22:0/24:0); Coenzyme A; Cytidine monophosphate; Cytidine triphosphate; Dihydroxyacetone phosphate; Glycerol 3-phosphate; Heptadecanoyl-CoA; Hydrogen Ion; LysoPA(8:0/0:0); NAD; NADH; Octanoyl-CoA; PA(8:0/17:0); PG(16:0/16:0); Phosphate; Pyrophosphate; Water

Reactions among these elements:
1. Dihydroxyacetone phosphate + NADH => Glycerol 3-phosphate + NAD; catalyst: Glycerol-3-phosphate dehydrogenase [NAD(+)], cytoplasmic (Gpd1)
2. Octanoyl-CoA + Glycerol 3-phosphate => Coenzyme A + LysoPA(8:0/0:0); catalyst: Glycerol-3-phosphate acyltransferase (Gpam)
3. LysoPA(8:0/0:0) + Heptadecanoyl-CoA => Coenzyme A + PA(8:0/17:0); catalyst: 1-Acyl-sn-glycerol-3-phosphate acyltransferase epsilon

References:
PMID 3027100, PMID 3755721, PMID 3015943, PMID 1721057, PMID 16682971, PMID 16141072